bulgTherSrc (SystemsBioinformatics/cbmpy): Exchange and demand reactions
Organism: an organism or community that the file does not name
98 reactions.

Boundary reactions, cytosol, enters the system: L Cysteine; L Aspartate; L Alanine; L Leucine; L Proline; L Asparagine; L Threonine; L Aspartate; L Valine; L Threonine; L Glutamate; L Methionine; L Histidine; L Alanine; L Phenylalanine; L Lysine; L Serine; L Tyrosine; L Isoleucine; Glycine; L Valine; L Tyrosine; L Methionine; Glycine; L Arginine; L Cysteine; L Leucine; L Glutamine; L Glutamate; L Lysine; L Tryptophan; L Tryptophan; L Asparagine; L Arginine; L Phenylalanine; L Isoleucine; L Histidine; L Serine; L Glutamine; L Proline.

Boundary reactions, extra_organism, leaves the system: L Alanine; Glycerol; L Asparagine; L Cysteine; L Lysine; Glycine; Succinate; L Aspartate; L Isoleucine; L Leucine; Ethanol; L Arginine; L Phenylalanine; Acetate; L Tryptophan; L Glutamate; L Histidine; L Methionine; L Malate; Dihydroxyacetone; L Threonine; L Proline; L Tyrosine; Oxalate; L Lactate; D Galactose; Glycolaldehyde; L Valine; L Glutamine; Diacetyl; L Serine.

Boundary reactions, extra_organism, both ways: Xanthine; Guanine; Hypoxanthine; R Pantothenate; Formate; Biotin; H2O; Phosphate; Uracil; H; Nicotinate; Ammonium; Riboflavin; Thiamin; CO2.

Boundary reactions, extra_organism, closed by default: peptides from casein; D Glucose; D Fructose; O2; average milk derived peptide; average milk protein.

Boundary reactions, extra_organism, enters the system: casein from milk; Urea; Pyridoxamine; Lactose; Folate; Citrate.